Treponema_bryantii_NK4A124_[TrebryNK4A124_FD]-draft (thh32/MiMiC2): 8-amino-7-oxononanoate biosynthesis I
Organism: Treponema bryantii NK4A124
30 reactions and 4 genes.

1. (3R)-3-Hydroxypalmitoyl-[acyl-carrier-protein]:NADP+ oxidoreductase (rxn05336_c0), EC 1.1.1.100
   NADP + R-3-hydroxypalmitoyl-acyl-carrierprotein- <=> H+ + NADPH + 3-oxohexadecanoyl-acp  (cytosol)
   Genes: scaffold00007_168353_167583
   KEGG R04543; MetaNetX MNXR94946

2. (3R)-3-Hydroxyhexanoyl-[acyl-carrier-protein]:NADP+ oxidoreductase (rxn05337_c0), EC 1.1.1.100
   NADP + D-3-Hydroxyhexanoyl-[acp] <=> H+ + NADPH + 3-Oxohexanoyl-[acp]  (cytosol)
   Genes: scaffold00007_168353_167583
   KEGG R04953; MetaNetX MNXR94952

3. (3R)-3-Hydroxybutanoyl-[acyl-carrier protein]:NADP+ oxidoreductase (rxn05339_c0), EC 1.1.1.100
   NADP + (R)-3-Hydroxybutanoyl-[acyl-carrier protein] <=> H+ + NADPH + Acetoacetyl-ACP  (cytosol)
   Genes: scaffold00007_168353_167583
   KEGG R04533; MetaNetX MNXR94951

4. (3R)-3-Hydroxydodecanoyl-[acyl-carrier-protein]:NADP+ oxidoreductase (rxn05340_c0), EC 1.1.1.100
   NADP + D-3-Hydroxydodecanoyl-[acp] <=> H+ + NADPH + 3-oxododecanoyl-acp  (cytosol)
   Genes: scaffold00007_168353_167583
   KEGG R04964; MetaNetX MNXR94942

5. (3R)-3-Hydroxyoctanoyl-[acyl-carrier-protein]:NADP+ oxidoreductase (rxn05341_c0), EC 1.1.1.100
   NADP + (R)-3-Hydroxyoctanoyl-[acyl-carrier protein] <=> H+ + NADPH + 3-oxooctanoyl-acp  (cytosol)
   Genes: scaffold00007_168353_167583
   KEGG R04536; MetaNetX MNXR94953

6. (3R)-3-Hydroxytetradecanoyl-[acyl-carrier-protein]:NADP+ oxidoreductase (rxn05342_c0), EC 1.1.1.100
   NADP + HMA <=> H+ + NADPH + 3-oxotetradecanoyl-acp  (cytosol)
   Genes: scaffold00007_168353_167583
   KEGG R04566; MetaNetX MNXR94944

7. Octanoyl-[acyl-carrier protein]:malonyl-[acyl-carrier-protein] C-acyltransferase (decarboxylating) (rxn05343_c0), EC 2.3.1.179, 2.3.1.41
   H+ + Octanoyl-ACP + Malonyl-acyl-carrierprotein- => CO2 + 3-oxodecanoyl-acp + ACP  (cytosol)
   Genes: scaffold00002_371458_372717 or scaffold00010_36186_34948 or scaffold00018_9878_8634
   KEGG R04960; MetaNetX MNXR109251

8. (3R)-3-Hydroxydecanoyl-[acyl-carrier-protein]:NADP+ oxidoreductase (rxn05338_c0), EC 1.1.1.100
   H+ + NADPH + 3-oxodecanoyl-acp => NADP + (R)-3-Hydroxydecanoyl-[acyl-carrier protein]  (cytosol)
   Genes: scaffold00007_168353_167583
   KEGG R04534; MetaNetX MNXR94941

9. Tetradecanoyl-[acyl-carrier protein]:malonyl-[acyl-carrier-protein] C-acyltransferase (decarboxylating) (rxn05344_c0), EC 2.3.1.179, 2.3.1.41
   H+ + Malonyl-acyl-carrierprotein- + Myristoyl-ACP => CO2 + 3-oxohexadecanoyl-acp + ACP  (cytosol)
   Genes: scaffold00002_371458_372717 or scaffold00010_36186_34948 or scaffold00018_9878_8634
   KEGG R04968; MetaNetX MNXR109257

10. dodecanoyl-[acyl-carrier-protein]:malonyl-[acyl-carrier-protein] C-acyltransferase (decarboxylating) (rxn05345_c0), EC 2.3.1.179, 2.3.1.41
   H+ + Malonyl-acyl-carrierprotein- + Dodecanoyl-ACP => CO2 + 3-oxotetradecanoyl-acp + ACP  (cytosol)
   Genes: scaffold00002_371458_372717 or scaffold00010_36186_34948 or scaffold00018_9878_8634
   KEGG R04726; MetaNetX MNXR109082

11. butyryl-[acyl-carrier protein]:malonyl-[acyl-carrier-protein] C-acyltransferase (decarboxylating) (rxn05346_c0), EC 2.3.1.179, 2.3.1.41
   H+ + Malonyl-acyl-carrierprotein- + Butyryl-ACP => CO2 + 3-Oxohexanoyl-[acp] + ACP  (cytosol)
   Genes: scaffold00002_371458_372717 or scaffold00010_36186_34948 or scaffold00018_9878_8634
   KEGG R04952; MetaNetX MNXR109245

12. Decanoyl-[acyl-carrier protein]:malonyl-[acyl-carrier-protein] C-acyltransferase (decarboxylating) (rxn05348_c0), EC 2.3.1.179, 2.3.1.41
   H+ + Malonyl-acyl-carrierprotein- + Decanoyl-ACP => CO2 + 3-oxododecanoyl-acp + ACP  (cytosol)
   Genes: scaffold00002_371458_372717 or scaffold00010_36186_34948 or scaffold00018_9878_8634
   KEGG R04963; MetaNetX MNXR109254

13. hexanoyl-[acyl-carrier protein]:malonyl-[acyl-carrier-protein] C-acyltransferase (decarboxylating) (rxn05350_c0), EC 2.3.1.179, 2.3.1.41
   H+ + Malonyl-acyl-carrierprotein- + Hexanoyl-ACP => CO2 + 3-oxooctanoyl-acp + ACP  (cytosol)
   Genes: scaffold00002_371458_372717 or scaffold00010_36186_34948 or scaffold00018_9878_8634
   KEGG R04957; MetaNetX MNXR109248

14. 3-oxoacyl-[acyl-carrier-protein] synthase (n-C12:1) (rxn07997_c0), EC 2.3.1.179, 2.3.1.41
   H+ + Malonyl-acyl-carrierprotein- + cis-dec-3-enoyl-[acyl-carrier protein] => CO2 + ACP + 3-oxo-cis-dodec-5-enoyl-[acyl-carrier protein]  (cytosol)
   Genes: scaffold00002_371458_372717 or scaffold00010_36186_34948 or scaffold00018_9878_8634

15. 3-oxoacyl-[acyl-carrier-protein] reductase (n-C12:1) (rxn07987_c0), EC 1.1.1.100
   H+ + NADPH + 3-oxo-cis-dodec-5-enoyl-[acyl-carrier protein] <=> NADP + (R)-3-hydroxy-cis-dodec-5-enoyl-[acyl-carrier protein]  (cytosol)
   Genes: scaffold00007_168353_167583

16. 3-oxoacyl-[acyl-carrier-protein] synthase (n-C14:1) (rxn07998_c0), EC 2.3.1.179, 2.3.1.41
   H+ + Malonyl-acyl-carrierprotein- + cis-dodec-5-enoyl-[acyl-carrier protein] => CO2 + ACP + 3-oxo-cis-myristol-7-eoyl-[acyl-carrier protein]  (cytosol)
   Genes: scaffold00002_371458_372717 or scaffold00010_36186_34948 or scaffold00018_9878_8634

17. 3-oxoacyl-[acyl-carrier-protein] reductase (n-C14:1) (rxn07989_c0), EC 1.1.1.100
   H+ + NADPH + 3-oxo-cis-myristol-7-eoyl-[acyl-carrier protein] <=> NADP + (R)-3-hydroxy-cis-myristol-7-eoyl-[acyl-carrier protein]  (cytosol)
   Genes: scaffold00007_168353_167583

18. 3-oxoacyl-[acyl-carrier-protein] synthase (n-C16:1) (rxn08000_c0), EC 2.3.1.179, 2.3.1.41
   H+ + Malonyl-acyl-carrierprotein- + Tetradecenoyl-ACP => CO2 + ACP + 3-oxo-cis-palm-9-eoyl-[acyl-carrier protein]  (cytosol)
   Genes: scaffold00002_371458_372717 or scaffold00010_36186_34948 or scaffold00018_9878_8634

19. 3-oxoacyl-[acyl-carrier-protein] reductase (n-C16:1) (rxn07991_c0), EC 1.1.1.100
   H+ + NADPH + 3-oxo-cis-palm-9-eoyl-[acyl-carrier protein] <=> NADP + (R)-3-hydroxy-cis-palm-9-eoyl-[acyl-carrier protein]  (cytosol)
   Genes: scaffold00007_168353_167583

20. 3-oxoacyl-[acyl-carrier-protein] synthase (n-C18:0) (rxn08001_c0), EC 2.3.1.179, 2.3.1.41
   H+ + Malonyl-acyl-carrierprotein- + Palmitoyl-ACP => CO2 + ACP + 3-Oxooctadecanoyl-[acyl-carrier protein]  (cytosol)
   Genes: scaffold00002_371458_372717 or scaffold00010_36186_34948 or scaffold00018_9878_8634

21. 3-oxoacyl-[acyl-carrier-protein] reductase (n-C18:0) (rxn07992_c0), EC 1.1.1.100
   H+ + NADPH + 3-Oxooctadecanoyl-[acyl-carrier protein] <=> NADP + R-3-Hydroxyoctadecanoyl-acyl-carrierprotein-  (cytosol)
   Genes: scaffold00007_168353_167583

22. 3-oxoacyl-[acyl-carrier-protein] synthase (n-C18:1) (rxn08002_c0), EC 2.3.1.179, 2.3.1.41
   H+ + Malonyl-acyl-carrierprotein- + Hexadecenoyl-ACP => CO2 + ACP + 3-oxo-cis-vacc-11-enoyl-[acyl-carrier protein]  (cytosol)
   Genes: scaffold00002_371458_372717 or scaffold00010_36186_34948 or scaffold00018_9878_8634

23. 3-oxoacyl-[acyl-carrier-protein] reductase (n-C18:1) (rxn07993_c0), EC 1.1.1.100
   H+ + NADPH + 3-oxo-cis-vacc-11-enoyl-[acyl-carrier protein] <=> NADP + (R)-3-hydroxy-cis-vacc-11-enoyl-[acyl-carrier protein]  (cytosol)
   Genes: scaffold00007_168353_167583

24. b-ketoacyl synthetase (Iso-C14:0) (rxn13667_c0), EC 2.3.1.179, 2.3.1.41
   12 H+ + 8 NADPH + 4 Malonyl-acyl-carrierprotein- + Iso-C6:0 ACP => 4 CO2 + 4 H2O + 8 NADP + 4 ACP + Iso-C14:0 ACP  (cytosol)
   Genes: scaffold00002_371458_372717 or scaffold00010_36186_34948 or scaffold00018_9878_8634

25. b-ketoacyl synthetase (Iso-C15:0) (rxn13668_c0), EC 2.3.1.179, 2.3.1.41
   12 H+ + 8 NADPH + 4 Malonyl-acyl-carrierprotein- + Iso-C7:0 ACP => 4 CO2 + 4 H2O + 8 NADP + 4 ACP + iso-C15:0 ACP  (cytosol)
   Genes: scaffold00002_371458_372717 or scaffold00010_36186_34948 or scaffold00018_9878_8634

26. b-ketoacyl synthetase (C15:0) (rxn13669_c0), EC 2.3.1.179, 2.3.1.41
   15 H+ + 10 NADPH + 5 Malonyl-acyl-carrierprotein- + Fatty Acid (n-C5:0 ACP) => 5 CO2 + 5 H2O + 10 NADP + 5 ACP + pentadecanoyl-ACP (n-C15:0ACP)  (cytosol)
   Genes: scaffold00002_371458_372717 or scaffold00010_36186_34948 or scaffold00018_9878_8634

27. b-ketoacyl synthetase (Iso-C16:0) (rxn13671_c0), EC 2.3.1.179, 2.3.1.41
   15 H+ + 10 NADPH + 5 Malonyl-acyl-carrierprotein- + Iso-C6:0 ACP => 5 CO2 + 5 H2O + 10 NADP + 5 ACP + Iso-C16:0 ACP  (cytosol)
   Genes: scaffold00002_371458_372717 or scaffold00010_36186_34948 or scaffold00018_9878_8634

28. b-ketoacyl synthetase (C17:0) (rxn13673_c0), EC 2.3.1.179, 2.3.1.41
   18 H+ + 12 NADPH + 6 Malonyl-acyl-carrierprotein- + Fatty Acid (n-C5:0 ACP) => 6 CO2 + 6 H2O + 12 NADP + 6 ACP + heptadecanoyl-ACP (n-C17:0ACP)  (cytosol)
   Genes: scaffold00002_371458_372717 or scaffold00010_36186_34948 or scaffold00018_9878_8634

29. MALONYL-ACPDECARBOX-RXN (rxn27984_c0), EC 2.3.1.179, 2.3.1.41
   H+ + Malonyl-acyl-carrierprotein- => CO2 + Acetyl-ACP  (cytosol)
   Genes: scaffold00002_371458_372717 or scaffold00010_36186_34948 or scaffold00018_9878_8634

30. Acyl-[acyl-carrier-protein]:malonyl-[acyl-carrier-protein] C-acyltransferase (decarboxylating) (rxn05347_c0), EC 2.3.1.179, 2.3.1.41
   H+ + Malonyl-acyl-carrierprotein- + Acetyl-ACP => CO2 + Acetoacetyl-ACP + ACP  (cytosol)
   Genes: scaffold00002_371458_372717 or scaffold00010_36186_34948 or scaffold00018_9878_8634
   KEGG R04355; MetaNetX MNXR100912